L-leucine degradation V (oxidative Stickland reaction) in an organism or community that the file does not name
Subsystem of GCA_036503815.1 (dienerlab/2026_strain_course), a genome-scale metabolic model of an organism or community that the file does not name. It holds 3 reactions and 3 genes.

reaction | equation | compartment | EC | gene rule | PMID
rxn00806_c0: L-Leucine:2-oxoglutarate aminotransferase | 2-Oxoglutarate + L-Leucine <=> L-Glutamate + 4MOP | cytosol | 2.6.1.6, 2.6.1.42 | AP027764_1_2898 or AP027764_1_4208 or AP027764_1_4494 | -
rxn00903_c0: L-Valine:2-oxoglutarate aminotransferase | 2-Oxoglutarate + L-Valine <=> L-Glutamate + 3-Methyl-2-oxobutanoate | cytosol | 2.6.1.6, 2.6.1.42 | AP027764_1_2898 or AP027764_1_4208 or AP027764_1_4494 | -
rxn01575_c0: L-Isoleucine:2-oxoglutarate aminotransferase | 2-Oxoglutarate + L-Isoleucine <=> L-Glutamate + 3MOP | cytosol | 2.6.1.6, 2.6.1.42 | AP027764_1_2898 or AP027764_1_4208 or AP027764_1_4494 | -